Pathway: Microbial metabolism in diverse environments - Haloplanus rallus
KEGG pathway hra01120
Organism: Haloplanus rallus (Prokaryotes > Archaea > Methanobacteriota > Haloplanus)
Genes are placed on KEGG's reference pathway by orthology. The organism may not use every step.
Class: Pathway map

F420 biosynthesis, archaea (module M00378, complete in this genome):
(1) 5-Amino-6-(1-D-ribitylamino)uracil <=> 5-Amino-5-(4-hydroxybenzyl)-6-(D-ribitylimino)-5,6-dihydrouracil. 5-Amino-6-(1-D-ribitylamino)uracil + L-Tyrosine + S-Adenosyl-L-methionine <=> 5-Amino-5-(4-hydroxybenzyl)-6-(D-ribitylimino)-5,6-dihydrouracil + Iminoglycine + L-Methionine + 5'-Deoxyadenosine (R12161, EC 2.5.1.147). Catalysed by 5-amino-6-(D-ribitylamino)uracil---L-tyrosine 4-hydroxyphenyl transferase: cofH (EI982_15065).
(2) 5-Amino-5-(4-hydroxybenzyl)-6-(D-ribitylimino)-5,6-dihydrouracil <=> 7,8-Didemethyl-8-hydroxy-5-deazariboflavin. 5-Amino-5-(4-hydroxybenzyl)-6-(D-ribitylimino)-5,6-dihydrouracil + S-Adenosyl-L-methionine <=> 7,8-Didemethyl-8-hydroxy-5-deazariboflavin + Ammonia + L-Methionine + 5'-Deoxyadenosine (R12162, EC 4.3.1.32). Catalysed by 7,8-didemethyl-8-hydroxy-5-deazariboflavin synthase: cofG (EI982_15055).
(3) New starting compound: (2S)-2-Phospholactate <=> (2S)-Lactyl-2-diphospho-5'-guanosine. (2S)-2-Phospholactate + GTP <=> (2S)-Lactyl-2-diphospho-5'-guanosine + Diphosphate (R09397, EC 2.7.7.68). Catalysed by 2-phospho-L-lactate/phosphoenolpyruvate guanylyltransferase: cofC (EI982_15465).
(4) (2S)-Lactyl-2-diphospho-5'-guanosine + 7,8-Didemethyl-8-hydroxy-5-deazariboflavin <=> Coenzyme F420-0. 7,8-Didemethyl-8-hydroxy-5-deazariboflavin + (2S)-Lactyl-2-diphospho-5'-guanosine <=> Coenzyme F420-0 + GMP (R09398, EC 2.7.8.28). Catalysed by LPPG:FO 2-phospho-L-lactate transferase: EI982_01655.
(5) Coenzyme F420-0 <=> Coenzyme F420-1. Coenzyme F420-0 + GTP + L-Glutamate <=> Coenzyme F420-1 + GDP + Orthophosphate (R09399, EC 6.3.2.31). Catalysed by coenzyme F420-0:L-glutamate ligase / coenzyme F420-1:gamma-L-glutamate ligase: EI982_11690.
(6) Coenzyme F420-1 <=> Coenzyme F420. Coenzyme F420-1 + GTP + L-Glutamate <=> Coenzyme F420 + GDP + Orthophosphate (R09400, EC 6.3.2.34). Catalysed by coenzyme F420-0:L-glutamate ligase / coenzyme F420-1:gamma-L-glutamate ligase: EI982_11690.

CAM (Crassulacean acid metabolism), dark (module M00168, complete in this genome):
(1) Phosphoenolpyruvate + CO2 <=> Oxaloacetate. Orthophosphate + Oxaloacetate <=> H2O + Phosphoenolpyruvate + CO2 (R00345, EC 4.1.1.31). Catalysed by phosphoenolpyruvate carboxylase: EI982_14005.
(2) Oxaloacetate <=> (S)-Malate. (S)-Malate + NAD+ <=> Oxaloacetate + NADH + H+ (R00342, EC 1.1.1.37). Catalysed by malate dehydrogenase: EI982_12130.

Reductive citrate cycle (Arnon-Buchanan cycle) (module M00173, partly present):
(1) Acetyl-CoA <=> Pyruvate. 2 Reduced ferredoxin + Acetyl-CoA + CO2 + 2 H+ <=> 2 Oxidized ferredoxin + Pyruvate + CoA (R01196, EC 1.2.7.1, 1.2.7.11). Catalysed by pyruvate ferredoxin oxidoreductase alpha subunit: EI982_07085; pyruvate ferredoxin oxidoreductase beta subunit: EI982_07080; 2-oxoglutarate/2-oxoacid ferredoxin oxidoreductase subunit alpha: EI982_07510; 2-oxoglutarate/2-oxoacid ferredoxin oxidoreductase subunit beta: EI982_01175, EI982_07515.
(2) Pyruvate <=> Phosphoenolpyruvate. ATP + Pyruvate + H2O <=> AMP + Phosphoenolpyruvate + Orthophosphate (R00199, EC 2.7.9.2). Catalysed by pyruvate, water dikinase: EI982_09290, EI982_12360.
(3) Phosphoenolpyruvate <=> Oxaloacetate. Reaction R00345 (EI982_14005), as in step 1 of module M00168.
(4) Oxaloacetate <=> (S)-Malate. Reaction R00342 (EI982_12130), as in step 2 of module M00168.
(5) (S)-Malate <=> Fumarate. (S)-Malate <=> Fumarate + H2O (R01082, EC 4.2.1.2). Catalysed by fumarate hydratase, class II: EI982_05210, EI982_05405.
(6) Fumarate <=> Succinate. Quinone + Succinate <=> Hydroquinone + Fumarate (R02164, EC 1.3.5.1). Catalysed by succinate dehydrogenase flavoprotein subunit: EI982_05085, EI982_16010; succinate dehydrogenase iron-sulfur subunit: EI982_16015; succinate dehydrogenase cytochrome b subunit: sdhC (EI982_16025); succinate dehydrogenase membrane anchor subunit: EI982_16020.
(7) Succinate <=> Succinyl-CoA. ATP + Succinate + CoA <=> ADP + Orthophosphate + Succinyl-CoA (R00405, EC 6.2.1.5). Catalysed by succinyl-CoA synthetase alpha subunit: sucD (EI982_01730); succinyl-CoA synthetase beta subunit: EI982_01725.
(8) Succinyl-CoA <=> 2-Oxoglutarate. 2 Reduced ferredoxin + Succinyl-CoA + CO2 + 2 H+ <=> 2 Oxidized ferredoxin + 2-Oxoglutarate + CoA (R01197, EC 1.2.7.11, 1.2.7.3). Catalysed by 2-oxoglutarate/2-oxoacid ferredoxin oxidoreductase subunit alpha: EI982_07510; 2-oxoglutarate/2-oxoacid ferredoxin oxidoreductase subunit beta: EI982_01175, EI982_07515.
(9) 2-Oxoglutarate <=> Isocitrate. Isocitrate + NADP+ <=> 2-Oxoglutarate + CO2 + NADPH + H+ (R00267, EC 1.1.1.42). Catalysed by isocitrate dehydrogenase: icd (EI982_14745).
(10) Isocitrate <=> cis-Aconitate. Isocitrate <=> cis-Aconitate + H2O (R01900, EC 4.2.1.3). Catalysed by aconitate hydratase A / 2-methylisocitrate dehydratase: EI982_10955.
(11) cis-Aconitate <=> Citrate. Citrate <=> cis-Aconitate + H2O (R01325, EC 4.2.1.3). Catalysed by aconitate hydratase A / 2-methylisocitrate dehydratase: EI982_10955.
(12) Citrate <=> (3S)-Citryl-CoA. Reaction R01322. No gene is listed for this step.
(13) (3S)-Citryl-CoA <=> Oxaloacetate + Acetyl-CoA. Reaction R00354. No gene is listed for this step.

Formaldehyde assimilation, serine pathway (module M00346, partly present):
(1) Glycine <=> L-Serine. 5,10-Methylenetetrahydrofolate + Glycine + H2O <=> Tetrahydrofolate + L-Serine (R00945, EC 2.1.2.1). Catalysed by glycine hydroxymethyltransferase: EI982_11970, EI982_16550.
(2) L-Serine <=> Hydroxypyruvate. L-Serine + Glyoxylate <=> Hydroxypyruvate + Glycine (R00588, EC 2.6.1.45). Catalysed by alanine-glyoxylate transaminase / serine-glyoxylate transaminase / serine-pyruvate transaminase: EI982_06955.
(3) Hydroxypyruvate <=> D-Glycerate. Reaction R01388. No gene is listed for this step.
(4) D-Glycerate <=> 2-Phospho-D-glycerate. D-Glycerate + ATP <=> 2-Phospho-D-glycerate + ADP (R08572, EC 2.7.1.165). Catalysed by glycerate 2-kinase: EI982_12985, EI982_18160.
(5) 2-Phospho-D-glycerate <=> Phosphoenolpyruvate. 2-Phospho-D-glycerate <=> Phosphoenolpyruvate + H2O (R00658, EC 4.2.1.11). Catalysed by enolase 1/2/3: EI982_01885, EI982_09370, EI982_12980.
(6) Phosphoenolpyruvate <=> Oxaloacetate. Reaction R00345 (EI982_14005), as in step 1 of module M00168.
(7) Oxaloacetate <=> (S)-Malate. Reaction R00342 (EI982_12130), as in step 2 of module M00168.
(8) (S)-Malate <=> L-Malyl-CoA. Reaction R01256. No gene is listed for this step.
(9) L-Malyl-CoA <=> Glyoxylate. Reaction R00473. No gene is listed for this step.
(10) Glyoxylate <=> Glycine. Reaction R00588 (EI982_06955), as in step 2 of module M00346.

Semi-phosphorylative Entner-Doudoroff pathway, gluconate => glycerate-3P (module M00308, partly present):
(1) D-Gluconic acid <=> 2-Dehydro-3-deoxy-D-gluconate. D-Gluconic acid <=> 2-Dehydro-3-deoxy-D-gluconate + H2O (R01538, EC 4.2.1.140). Catalysed by gluconate/galactonate dehydratase: EI982_16340.
(2) 2-Dehydro-3-deoxy-D-gluconate <=> 2-Dehydro-3-deoxy-6-phospho-D-gluconate. ATP + 2-Dehydro-3-deoxy-D-gluconate <=> ADP + 2-Dehydro-3-deoxy-6-phospho-D-gluconate (R01541, EC 2.7.1.178, 2.7.1.45). Catalysed by 2-dehydro-3-deoxygluconokinase: EI982_08135, EI982_13940.
(3) 2-Dehydro-3-deoxy-6-phospho-D-gluconate <=> D-Glyceraldehyde 3-phosphate + Pyruvate. Reaction R05605. No gene is listed for this step.
(4) D-Glyceraldehyde 3-phosphate <=> 3-Phospho-D-glyceroyl phosphate. D-Glyceraldehyde 3-phosphate + Orthophosphate + NAD+ <=> 3-Phospho-D-glyceroyl phosphate + NADH + H+ (R01061, EC 1.2.1.59). Catalysed by glyceraldehyde-3-phosphate dehydrogenase (NAD(P)+) (phosphorylating): EI982_12355, EI982_14035. Alternatively: D-Glyceraldehyde 3-phosphate + Orthophosphate + NADP+ <=> 3-Phospho-D-glyceroyl phosphate + NADPH + H+ (R01063, EC 1.2.1.59). Catalysed by glyceraldehyde-3-phosphate dehydrogenase (NAD(P)+) (phosphorylating): EI982_12355, EI982_14035.
(5) 3-Phospho-D-glyceroyl phosphate <=> 3-Phospho-D-glycerate. ATP + 3-Phospho-D-glycerate <=> ADP + 3-Phospho-D-glyceroyl phosphate (R01512, EC 2.7.2.3). Catalysed by phosphoglycerate kinase: EI982_14025.

Non-phosphorylative Entner-Doudoroff pathway, gluconate/galactonate => glycerate (module M00309, partly present):
(1) D-Gluconic acid <=> 2-Dehydro-3-deoxy-D-gluconate. Reaction R01538 (EI982_16340), as in step 1 of module M00308.
(2) 2-Dehydro-3-deoxy-D-gluconate <=> D-Glyceraldehyde + Pyruvate. Reaction R08570. No gene is listed for this step.
(3) New starting compound: D-Galactonate <=> 2-Dehydro-3-deoxy-D-galactonate. D-Galactonate <=> 2-Dehydro-3-deoxy-D-galactonate + H2O (R03033, EC 4.2.1.140, 4.2.1.6). Catalysed by galactonate dehydratase: EI982_02890, EI982_06025, EI982_08755, EI982_08770; gluconate/galactonate dehydratase: EI982_16340.
(4) 2-Dehydro-3-deoxy-D-galactonate <=> D-Glyceraldehyde + Pyruvate. Reaction R10616. No gene is listed for this step.
(5) D-Glyceraldehyde <=> D-Glycerate. D-Glyceraldehyde + H2O + Oxidized ferredoxin <=> D-Glycerate + H+ + Reduced ferredoxin (R08571, EC 1.2.7.5). Catalysed by aldehyde:ferredoxin oxidoreductase: EI982_08140, EI982_09540, EI982_10595, EI982_10735, EI982_12685.

Pentose phosphate pathway, oxidative phase, glucose-6P => ribulose-5P (module M00006, partly present):
(1) beta-D-Glucose 6-phosphate <=> D-Glucono-1,5-lactone 6-phosphate. beta-D-Glucose 6-phosphate + NAD+ <=> D-Glucono-1,5-lactone 6-phosphate + NADH + H+ (R10907, EC 1.1.1.388). Catalysed by NAD+ dependent glucose-6-phosphate dehydrogenase: EI982_13605.
(2) D-Glucono-1,5-lactone 6-phosphate <=> 6-Phospho-D-gluconate. Reaction R02035. No gene is listed for this step.
(3) 6-Phospho-D-gluconate <=> D-Ribulose 5-phosphate. 6-Phospho-D-gluconate + NADP+ <=> D-Ribulose 5-phosphate + CO2 + NADPH + H+ (R01528, EC 1.1.1.44). Catalysed by 6-phosphogluconate dehydrogenase: gnd (EI982_11395). Alternatively: 6-Phospho-D-gluconate + NAD+ <=> D-Ribulose 5-phosphate + CO2 + NADH + H+ (R10221, EC 1.1.1.343). Catalysed by 6-phosphogluconate dehydrogenase: gnd.

Further reactions:
  Acetyl-CoA <=> Malonyl-CoA. ATP + Acetyl-CoA + HCO3- <=> ADP + Orthophosphate + Malonyl-CoA (R00742, EC 6.4.1.2). Catalysed by acetyl-CoA/propionyl-CoA/long-chain acyl-CoA carboxylase, biotin carboxylase, biotin carboxyl carrier protein: EI982_17400; acetyl-CoA/propionyl-CoA carboxylase carboxyl transferase subunit: EI982_01690; acetyl-CoA/propionyl-CoA carboxylase, PccX subunit: EI982_01685.
  Propanoyl-CoA <=> (S)-Methylmalonyl-CoA. ATP + Propanoyl-CoA + HCO3- <=> ADP + Orthophosphate + (S)-Methylmalonyl-CoA (R01859, EC 6.4.1.3). Catalysed by acetyl-CoA/propionyl-CoA/long-chain acyl-CoA carboxylase, biotin carboxylase, biotin carboxyl carrier protein: EI982_17400; acetyl-CoA/propionyl-CoA carboxylase carboxyl transferase subunit: EI982_01690; acetyl-CoA/propionyl-CoA carboxylase, PccX subunit: EI982_01685.
  (S)-Methylmalonyl-CoA <=> (R)-Methylmalonyl-CoA. (R)-Methylmalonyl-CoA <=> (S)-Methylmalonyl-CoA (R02765, EC 5.1.99.1). Catalysed by methylmalonyl-CoA/ethylmalonyl-CoA epimerase: mce (EI982_01440).
  (R)-Methylmalonyl-CoA <=> Succinyl-CoA (R00833, EC 5.4.99.2). Catalysed by methylmalonyl-CoA mutase, N-terminal domain: EI982_01400; methylmalonyl-CoA mutase, C-terminal domain: EI982_07225.
  Acetoacetyl-CoA <=> Acetyl-CoA. 2 Acetyl-CoA <=> CoA + Acetoacetyl-CoA (R00238, EC 2.3.1.9). Catalysed by acetyl-CoA C-acetyltransferase: EI982_06395, EI982_07250, EI982_12415.
  (R)-3-Hydroxybutanoyl-CoA <=> Crotonoyl-CoA. (R)-3-Hydroxybutanoyl-CoA <=> Crotonoyl-CoA + H2O (R03027, EC 4.2.1.55). Catalysed by 3-hydroxybutyryl-CoA dehydratase: EI982_06405.
  (2S)-Ethylmalonyl-CoA <=> (2R)-Ethylmalonyl-CoA (R09979, EC 5.1.99.1). Catalysed by methylmalonyl-CoA/ethylmalonyl-CoA epimerase: mce.
  Oxaloacetate + Acetyl-CoA <=> Citrate. Citrate + CoA <=> Acetyl-CoA + H2O + Oxaloacetate (R00351, EC 2.3.3.5). Catalysed by 2-methylcitrate synthase: EI982_09250.
  Isocitrate <=> Oxalosuccinate. Isocitrate + NADP+ <=> Oxalosuccinate + NADPH + H+ (R01899, EC 1.1.1.42). Catalysed by isocitrate dehydrogenase: icd.
  Oxalosuccinate <=> 2-Oxoglutarate. Oxalosuccinate <=> 2-Oxoglutarate + CO2 (R00268, EC 1.1.1.42). Catalysed by isocitrate dehydrogenase: icd.
  2-Oxoglutarate <=> L-Glutamate. L-Glutamate + NADP+ + H2O <=> 2-Oxoglutarate + Ammonia + NADPH + H+ (R00248, EC 1.4.1.3). Catalysed by glutamate dehydrogenase (NAD(P)+): EI982_02995, EI982_03935, EI982_13035.
  D-Glyceraldehyde 3-phosphate <=> Glycerone phosphate (R01015, EC 5.3.1.1). Catalysed by triosephosphate isomerase (TIM): tpiA (EI982_07060).
  D-Glyceraldehyde 3-phosphate + Glycerone phosphate <=> D-Fructose 1,6-bisphosphate. D-Fructose 1,6-bisphosphate <=> Glycerone phosphate + D-Glyceraldehyde 3-phosphate (R01068, EC 4.1.2.13). Catalysed by fructose-bisphosphate aldolase, class I: EI982_02900, EI982_03915; fructose-bisphosphate aldolase / 2-amino-3,7-dideoxy-D-threo-hept-6-ulosonate synthase: EI982_07830.
  D-Fructose 1,6-bisphosphate <=> D-Fructose 6-phosphate. D-Fructose 1,6-bisphosphate + H2O <=> D-Fructose 6-phosphate + Orthophosphate (R00762, EC 3.1.3.11). Catalysed by fructose-1,6-bisphosphatase I: EI982_03920.
  D-Erythrose 4-phosphate + Glycerone phosphate <=> Sedoheptulose 1,7-bisphosphate. Sedoheptulose 1,7-bisphosphate <=> Glycerone phosphate + D-Erythrose 4-phosphate (R01829, EC 4.1.2.13). Catalysed by fructose-bisphosphate aldolase, class I: EI982_02900, EI982_03915.
  D-Ribose 5-phosphate <=> D-Ribulose 5-phosphate (R01056, EC 5.3.1.6). Catalysed by ribose 5-phosphate isomerase A: rpiA (EI982_13045).
  5-Aminopentanoate <=> 5-Oxopentanoate. 5-Aminopentanoate + 2-Oxoglutarate <=> 5-Oxopentanoate + L-Glutamate (R02274, EC 2.6.1.48). Catalysed by 4-aminobutyrate aminotransferase / (S)-3-amino-2-methylpropionate transaminase / 5-aminovalerate transaminase: EI982_12690.
  Glutaryl-CoA <=> Crotonoyl-CoA. Glutaryl-CoA + Electron-transferring flavoprotein <=> Crotonoyl-CoA + Reduced electron-transferring flavoprotein + CO2 (R02488, EC 1.3.8.6). Catalysed by glutaryl-CoA dehydrogenase: EI982_13260.
  D-Fructose 6-phosphate <=> alpha-D-Glucose 6-phosphate. alpha-D-Glucose 6-phosphate <=> D-Fructose 6-phosphate (R13199, EC 5.3.1.9). Catalysed by glucose-6-phosphate isomerase: EI982_10380.
  alpha-D-Glucose 6-phosphate <=> beta-D-Glucose 6-phosphate (R02739, EC 5.3.1.9). Catalysed by glucose-6-phosphate isomerase: EI982_10380.
  (3S)-3-Hydroxyadipyl-CoA <=> 3-Oxoadipyl-CoA. (3S)-3-Hydroxyadipyl-CoA + NAD+ <=> 3-Oxoadipyl-CoA + NADH + H+ (R06941, EC 1.1.1.157). Catalysed by 3-hydroxybutyryl-CoA dehydrogenase: EI982_03050, EI982_03905.
  5-Formyl-5,6,7,8-tetrahydromethanopterin <=> 5,10-Methenyltetrahydromethanopterin. 5,10-Methenyltetrahydromethanopterin + H2O <=> 5-Formyl-5,6,7,8-tetrahydromethanopterin + H+ (R03464, EC 3.5.4.27). Catalysed by methenyltetrahydromethanopterin cyclohydrolase: EI982_10145.
  5,10-Methylenetetrahydromethanopterin <=> 5-Methyl-5,6,7,8-tetrahydromethanopterin. 5,10-Methylenetetrahydromethanopterin + Reduced coenzyme F420 <=> 5-Methyl-5,6,7,8-tetrahydromethanopterin + Coenzyme F420 (R04464, EC 1.5.98.2). Catalysed by 5,10-methylenetetrahydromethanopterin reductase: EI982_11685.
  Coenzyme M 7-mercaptoheptanoylthreonine-phosphate heterodisulfide <=> Coenzyme B + Coenzyme M. Coenzyme B + Coenzyme M + 2 Reduced ferredoxin + 2 CO2 + 2 H+ <=> Coenzyme M 7-mercaptoheptanoylthreonine-phosphate heterodisulfide + 2 Oxidized ferredoxin + 2 Formate (R11944, EC 1.8.98.6). Catalysed by formate dehydrogenase (coenzyme F420) alpha subunit: EI982_15430.
  Acetate <=> Acetyl-CoA. ATP + Acetate + CoA <=> AMP + Diphosphate + Acetyl-CoA (R00235, EC 6.2.1.1). Catalysed by acetyl-CoA synthetase: EI982_04715, acs (EI982_07505).
  Formate + Tetrahydrofolate <=> 10-Formyltetrahydrofolate. Tetrahydrofolate + Formate + ATP <=> ADP + Orthophosphate + 10-Formyltetrahydrofolate (R00943, EC 6.3.4.3). Catalysed by formate--tetrahydrofolate ligase: EI982_12265.
  10-Formyltetrahydrofolate <=> 5,10-Methenyltetrahydrofolate. 5,10-Methenyltetrahydrofolate + H2O <=> 10-Formyltetrahydrofolate + H+ (R01655, EC 3.5.4.9). Catalysed by methylenetetrahydrofolate dehydrogenase (NADP+) / methenyltetrahydrofolate cyclohydrolase: EI982_16535.
  5,10-Methenyltetrahydrofolate <=> 5,10-Methylenetetrahydrofolate. 5,10-Methylenetetrahydrofolate + NADP+ <=> 5,10-Methenyltetrahydrofolate + NADPH (R01220, EC 1.5.1.5). Catalysed by methylenetetrahydrofolate dehydrogenase (NADP+) / methenyltetrahydrofolate cyclohydrolase: EI982_16535.
  5,10-Methylenetetrahydrofolate <=> 5-Methyltetrahydrofolate. 5-Methyltetrahydrofolate + NAD+ <=> 5,10-Methylenetetrahydrofolate + NADH + H+ (R07168, EC 1.5.1.54). Catalysed by methylenetetrahydrofolate reductase (NADH): EI982_15325.
  (2R)-3-Sulfolactate <=> 3-Sulfopyruvate. (2R)-3-Sulfolactate + NAD+ <=> 3-Sulfopyruvate + NADH + H+ (R07136, EC 1.1.1.37). Catalysed by malate dehydrogenase: EI982_12130.
  L-Aspartate <=> 4-Phospho-L-aspartate. ATP + L-Aspartate <=> ADP + 4-Phospho-L-aspartate (R00480, EC 2.7.2.4). Catalysed by aspartate kinase: EI982_12500.
  4-Phospho-L-aspartate <=> L-Aspartate 4-semialdehyde. L-Aspartate 4-semialdehyde + Orthophosphate + NADP+ <=> 4-Phospho-L-aspartate + NADPH + H+ (R02291, EC 1.2.1.11). Catalysed by aspartate-semialdehyde dehydrogenase: asd (EI982_17405).
  D-Altronate <=> 2-Dehydro-3-deoxy-D-gluconate. D-Altronate <=> 2-Dehydro-3-deoxy-D-gluconate + H2O (R01540, EC 4.2.1.7). Catalysed by altronate dehydratase small subunit: EI982_05425; altronate dehydratase large subunit: EI982_05420, EI982_05430.
  3-Oxopropanoate <=> Acetyl-CoA. 3-Oxopropanoate + CoA + NAD+ <=> Acetyl-CoA + CO2 + NADH + H+ (R00705, EC 1.2.1.18, 1.2.1.27). Catalysed by malonate-semialdehyde dehydrogenase (acetylating) / methylmalonate-semialdehyde dehydrogenase: EI982_13040.
  3-Oxopropanoate <=> Acetyl-CoA. 3-Oxopropanoate + CoA + NADP+ <=> Acetyl-CoA + CO2 + NADPH + H+ (R00706, EC 1.2.1.18). Catalysed by malonate-semialdehyde dehydrogenase (acetylating) / methylmalonate-semialdehyde dehydrogenase: EI982_13040.
  (S)-Malate <=> Pyruvate + CO2. (S)-Malate + NADP+ <=> Pyruvate + CO2 + NADPH + H+ (R00216, EC 1.1.1.40). Catalysed by malate dehydrogenase (oxaloacetate-decarboxylating)(NADP+): EI982_16180, EI982_17110.
  3'-Phosphoadenylyl sulfate <=> Sulfite. Thioredoxin + 3'-Phosphoadenylyl sulfate <=> Thioredoxin disulfide + Sulfite + Adenosine 3',5'-bisphosphate (R02021, EC 1.8.4.8). Catalysed by phosphoadenosine phosphosulfate reductase: EI982_04425.
  Nitrite <=> Nitric oxide. Nitric oxide + H2O + Ferricytochrome c <=> Nitrite + Ferrocytochrome c + H+ (R00783, EC 1.7.2.1). Catalysed by nitrite reductase (NO-forming): nirK (EI982_17175).
  Nitrite <=> Nitric oxide. Nitric oxide + H2O + Oxidized azurin <=> Nitrite + Reduced azurin + H+ (R00785, EC 1.7.2.1). Catalysed by nitrite reductase (NO-forming): nirK.
  Nitrite <=> Ammonia. Ammonia + 2 H2O + 6 Oxidized ferredoxin <=> Nitrite + 6 Reduced ferredoxin + 6 H+ (R00790, EC 1.7.7.1). Catalysed by ferredoxin-nitrite reductase: EI982_12305, EI982_12745.
  (Z)-But-2-ene-1,2,3-tricarboxylate <=> (2S,3R)-3-Hydroxybutane-1,2,3-tricarboxylate. (2S,3R)-3-Hydroxybutane-1,2,3-tricarboxylate <=> (Z)-But-2-ene-1,2,3-tricarboxylate + H2O (R04425, EC 4.2.1.99). Catalysed by aconitate hydratase A / 2-methylisocitrate dehydratase: EI982_10955.
  Nitric oxide <=> Nitrous oxide. 2 Nitric oxide + 2 Ferrocytochrome c + 2 H+ <=> Nitrous oxide + 2 Ferricytochrome c + H2O (R00294, EC 1.7.2.5). Catalysed by nitric oxide reductase subunit B: EI982_16460.
  Acetate <=> Acetyl-CoA. ATP + Acetate + CoA <=> ADP + Acetyl-CoA + Orthophosphate (R00229, EC 6.2.1.13). Catalysed by acetate---CoA ligase (ADP-forming): EI982_04600.
  Succinate <=> Succinyl-CoA. Succinyl-CoA + Acetate <=> Acetyl-CoA + Succinate (R10343, EC 2.8.3.18). Catalysed by succinyl-CoA:acetate CoA-transferase: EI982_05245.
  Pyruvate <=> Phosphoenolpyruvate. ATP + Pyruvate <=> ADP + Phosphoenolpyruvate (R00200, EC 2.7.1.40). Catalysed by pyruvate kinase: pyk (EI982_08965).
  Phosphoenolpyruvate <=> Enolpyruvoyl-2-diphospho-5'-guanosine. Phosphoenolpyruvate + GTP <=> Enolpyruvoyl-2-diphospho-5'-guanosine + Diphosphate (R12646, EC 2.7.7.105). Catalysed by 2-phospho-L-lactate/phosphoenolpyruvate guanylyltransferase: cofC.
  Enolpyruvoyl-2-diphospho-5'-guanosine + 7,8-Didemethyl-8-hydroxy-5-deazariboflavin <=> Dehydro coenzyme F420-0. Enolpyruvoyl-2-diphospho-5'-guanosine + 7,8-Didemethyl-8-hydroxy-5-deazariboflavin <=> GMP + Dehydro coenzyme F420-0 (R12648, EC 2.7.8.28). Catalysed by LPPG:FO 2-phospho-L-lactate transferase: EI982_01655.
  Pyruvate <=> Acetyl-CoA. Pyruvate + CoA + NAD+ <=> Acetyl-CoA + CO2 + NADH + H+ (R00209, EC 1.2.1.104). Catalysed by pyruvate dehydrogenase E1 component subunit alpha: pdhA (EI982_07400); pyruvate dehydrogenase E1 component subunit beta: EI982_11945; dihydrolipoyl dehydrogenase: lpdA (EI982_11975); pyruvate dehydrogenase E2 component (dihydrolipoyllysine-residue acetyltransferase): EI982_11950.
  (S)-3-Hydroxybutanoyl-CoA <=> Acetoacetyl-CoA. (S)-3-Hydroxybutanoyl-CoA + NADP+ <=> Acetoacetyl-CoA + NADPH + H+ (R01976, EC 1.1.1.157). Catalysed by 3-hydroxybutyryl-CoA dehydrogenase: EI982_03050, EI982_03905.
  L-Glutamate <=> L-Glutamine. 2 L-Glutamate + 2 Oxidized ferredoxin <=> L-Glutamine + 2-Oxoglutarate + 2 Reduced ferredoxin + 2 H+ (R00021, EC 1.4.7.1). Catalysed by glutamate synthase (ferredoxin): EI982_08020.
  L-Glutamate <=> 2-Oxoglutarate. L-Glutamate + NAD+ + H2O <=> 2-Oxoglutarate + Ammonia + NADH + H+ (R00243, EC 1.4.1.2, 1.4.1.3). Catalysed by glutamate dehydrogenase: EI982_03650; glutamate dehydrogenase (NAD(P)+): EI982_02995, EI982_03935, EI982_13035.
  2-Oxoglutarate <=> Succinyl-CoA. 2-Oxoglutarate + CoA + NAD+ <=> Succinyl-CoA + CO2 + NADH + H+ (R08549, EC 1.2.1.105). Catalysed by dihydrolipoyl dehydrogenase: lpdA.
  4-Aminobutanoate <=> Succinate semialdehyde. 4-Aminobutanoate + 2-Oxoglutarate <=> Succinate semialdehyde + L-Glutamate (R01648, EC 2.6.1.19). Catalysed by 4-aminobutyrate aminotransferase / (S)-3-amino-2-methylpropionate transaminase / 5-aminovalerate transaminase: EI982_12690.
  L-Glutamate <=> L-Glutamyl-tRNA(Glu). tRNA(Glu) + L-Glutamate + ATP <=> L-Glutamyl-tRNA(Glu) + Diphosphate + AMP (R05578, EC 6.1.1.17). Catalysed by glutamyl-tRNA synthetase: EI982_06090.
  L-Glutamyl-tRNA(Glu) <=> (S)-4-Amino-5-oxopentanoate. L-Glutamyl-tRNA(Glu) + NADPH + H+ <=> (S)-4-Amino-5-oxopentanoate + tRNA(Glu) + NADP+ (R04109, EC 1.2.1.70). Catalysed by glutamyl-tRNA reductase: EI982_15160.
  (S)-4-Amino-5-oxopentanoate <=> 5-Aminolevulinate. 5-Aminolevulinate <=> (S)-4-Amino-5-oxopentanoate (R02272, EC 5.4.3.8). Catalysed by glutamate-1-semialdehyde 2,1-aminomutase: EI982_05140, EI982_12655, EI982_12845.
  5-Aminolevulinate <=> Porphobilinogen. 2 5-Aminolevulinate <=> Porphobilinogen + 2 H2O (R00036, EC 4.2.1.24). Catalysed by porphobilinogen synthase: hemB (EI982_12855).
  Porphobilinogen <=> Hydroxymethylbilane. 4 Porphobilinogen + H2O <=> Hydroxymethylbilane + 4 Ammonia (R00084, EC 2.5.1.61). Catalysed by hydroxymethylbilane synthase: EI982_12825.
  Hydroxymethylbilane <=> Uroporphyrinogen III. Hydroxymethylbilane <=> Uroporphyrinogen III + H2O (R03165, EC 4.2.1.75). Catalysed by uroporphyrinogen-III synthase: EI982_12820.
  Uroporphyrinogen III <=> Precorrin 2. 2 S-Adenosyl-L-methionine + Uroporphyrinogen III <=> 2 S-Adenosyl-L-homocysteine + Precorrin 2 (R03194, EC 2.1.1.107). Catalysed by uroporphyrin-III C-methyltransferase: cobA (EI982_05840), cobA (EI982_12295), cobA (EI982_12735).
  Isocitrate <=> Glyoxylate. Isocitrate <=> Succinate + Glyoxylate (R00479, EC 4.1.3.1). Catalysed by isocitrate/methylisocitrate lyase: EI982_10700.
  3-Phospho-D-glycerate <=> 3-Phosphonooxypyruvate. 3-Phospho-D-glycerate + NAD+ <=> 3-Phosphonooxypyruvate + NADH + H+ (R01513, EC 1.1.1.95). Catalysed by D-3-phosphoglycerate dehydrogenase / 2-oxoglutarate reductase: EI982_04660, EI982_12030, EI982_12210.
  D-Glyceraldehyde 3-phosphate <=> 3-Phospho-D-glycerate. D-Glyceraldehyde 3-phosphate + NADP+ + H2O <=> 3-Phospho-D-glycerate + NADPH + H+ (R01058, EC 1.2.1.90). Catalysed by glyceraldehyde-3-phosphate dehydrogenase [NAD(P)+]: EI982_02835.
  D-Glyceraldehyde 3-phosphate <=> 3-Phospho-D-glycerate. D-Glyceraldehyde 3-phosphate + NAD+ + H2O <=> 3-Phospho-D-glycerate + NADH + H+ (R10860, EC 1.2.1.90). Catalysed by glyceraldehyde-3-phosphate dehydrogenase [NAD(P)+]: EI982_02835.
  D-Ribose 5-phosphate <=> 5-Phospho-alpha-D-ribose 1-diphosphate. ATP + D-Ribose 5-phosphate <=> AMP + 5-Phospho-alpha-D-ribose 1-diphosphate (R01049, EC 2.7.6.1). Catalysed by ribose-phosphate pyrophosphokinase: prs (EI982_13115).
  L-Serine <=> O-Acetyl-L-serine. L-Serine + Acetyl-CoA <=> O-Acetyl-L-serine + CoA (R00586, EC 2.3.1.30). Catalysed by serine O-acetyltransferase: cysE (EI982_04855).
  Hydrogen sulfide + O-Acetyl-L-serine <=> Acetate + L-Cysteine. O-Acetyl-L-serine + Hydrogen sulfide <=> L-Cysteine + Acetate (R00897, EC 2.5.1.47). Catalysed by cysteine synthase: EI982_06325, cysK (EI982_12810).
  L-Serine <=> 5,10-Methylenetetrahydromethanopterin. L-Serine + 5,6,7,8-Tetrahydromethanopterin <=> 5,10-Methylenetetrahydromethanopterin + Glycine + H2O (R09099, EC 2.1.2.1). Catalysed by glycine hydroxymethyltransferase: EI982_11970, EI982_16550.
  2-Phospho-D-glycerate <=> 3-Phospho-D-glycerate (R01518, EC 5.4.2.11, 5.4.2.12). Catalysed by 2,3-bisphosphoglycerate-independent phosphoglycerate mutase: EI982_16135; 2,3-bisphosphoglycerate-dependent phosphoglycerate mutase: EI982_13000.
  alpha-D-Glucose 6-phosphate <=> beta-D-Fructose 6-phosphate (R02740, EC 5.3.1.9). Catalysed by glucose-6-phosphate isomerase: EI982_10380.
  Formate <=> CO2. Formate + Coenzyme F420 <=> CO2 + Reduced coenzyme F420 (R10797, EC 1.17.98.3). Catalysed by formate dehydrogenase (coenzyme F420) alpha subunit: EI982_15430.
  Formaldehyde <=> Formate. Formaldehyde + NAD+ + H2O <=> Formate + NADH + H+ (R00604, EC 1.2.1.46). Catalysed by glutathione-independent formaldehyde dehydrogenase: EI982_04330.
  D-Gluconic acid <=> 2-Keto-D-gluconic acid. D-Gluconic acid + FAD <=> 2-Keto-D-gluconic acid + FADH2 (R01741, EC 1.1.99.3). Catalysed by gluconate 2-dehydrogenase gamma chain: EI982_10060.
  L-Aspartate 4-semialdehyde <=> (2S,4S)-4-Hydroxy-2,3,4,5-tetrahydrodipicolinate. L-Aspartate 4-semialdehyde + Pyruvate <=> (2S,4S)-4-Hydroxy-2,3,4,5-tetrahydrodipicolinate + H2O (R10147, EC 4.3.3.7). Catalysed by 4-hydroxy-tetrahydrodipicolinate synthase: EI982_04265, EI982_15545.
  Ammonia <=> L-Glutamine. ATP + L-Glutamate + Ammonia <=> ADP + Orthophosphate + L-Glutamine (R00253, EC 6.3.1.2). Catalysed by glutamine synthetase: EI982_12650, glnA (EI982_13305).
  Acrylic acid <=> Acrylamide. Acrylic acid + Ammonia <=> Acrylamide + H2O (R05551, EC 3.5.1.4). Catalysed by amidase: EI982_05190, EI982_07000, EI982_10005.
  Hydrogen sulfide <=> Polysulfide. n Hydrogen sulfide + n Quinone <=> Polysulfide + n Hydroquinone (R10152, EC 1.8.5.4). Catalysed by sulfide:quinone oxidoreductase: EI982_12925.
  Methanethiol <=> Hydrogen sulfide. Methanethiol + Oxygen + H2O <=> Hydrogen sulfide + Formaldehyde + Hydrogen peroxide (R01851, EC 1.8.3.4). Catalysed by methanethiol oxidase: EI982_06165.
  Thiosulfate <=> Sulfite. Thiosulfate + Cyanide ion <=> Sulfite + Thiocyanate (R01931, EC 2.8.1.1). Catalysed by thiosulfate/3-mercaptopyruvate sulfurtransferase: EI982_12570, EI982_12575.
  UDP-glucose <=> UDP-glucuronate. UDP-glucose + H2O + 2 NAD+ <=> UDP-glucuronate + 2 NADH + 2 H+ (R00286, EC 1.1.1.22). Catalysed by UDPglucose 6-dehydrogenase: EI982_17740.
  O-Phospho-L-serine <=> L-Serine. O-Phospho-L-serine + H2O <=> L-Serine + Orthophosphate (R00582, EC 3.1.3.3). Catalysed by phosphoserine phosphatase: serB (EI982_12205).
  Ethanol <=> Acetaldehyde. Ethanol + NAD+ <=> Acetaldehyde + NADH + H+ (R00754, EC 1.1.1.1). Catalysed by alcohol dehydrogenase, propanol-preferring: EI982_16170.
  D-Fructose <=> D-Fructose 1-phosphate. ATP + D-Fructose <=> ADP + D-Fructose 1-phosphate (R00866, EC 2.7.1.3). Catalysed by ketohexokinase: EI982_02905, EI982_17995.
  D-Fructose 1-phosphate <=> Glycerone phosphate. D-Fructose 1-phosphate <=> Glycerone phosphate + D-Glyceraldehyde (R02568, EC 4.1.2.13). Catalysed by fructose-bisphosphate aldolase, class I: EI982_02900, EI982_03915; fructose-bisphosphate aldolase / 2-amino-3,7-dideoxy-D-threo-hept-6-ulosonate synthase: EI982_07830.
  D-Glucose 1-phosphate <=> alpha-D-Glucose 6-phosphate (R00959, EC 5.4.2.2). Catalysed by phosphomannomutase / phosphoglucomutase: glmM (EI982_12000).
  Benzoyl phosphate <=> Benzoate. Benzoyl phosphate + H2O <=> Benzoate + Orthophosphate (R01421, EC 3.6.1.7). Catalysed by acylphosphatase: EI982_17070.
  Pyridoxine <=> Pyridoxal. Pyridoxine + NADP+ <=> Pyridoxal + NADPH + H+ (R01708, EC 1.1.1.65). Catalysed by pyridoxine 4-dehydrogenase: EI982_06350.
  L-Homoserine <=> O-Phospho-L-homoserine. ATP + L-Homoserine <=> ADP + O-Phospho-L-homoserine (R01771, EC 2.7.1.39). Catalysed by homoserine kinase: EI982_15140.
  O-Phospho-L-homoserine <=> L-Threonine. O-Phospho-L-homoserine + H2O <=> L-Threonine + Orthophosphate (R01466, EC 4.2.3.1). Catalysed by threonine synthase: EI982_07380, EI982_11265, EI982_12230.
  L-Threonine <=> Glycine. L-Threonine <=> Glycine + Acetaldehyde (R00751, EC 4.1.2.48). Catalysed by threonine aldolase: EI982_13390.
  L-Homoserine <=> L-Aspartate 4-semialdehyde. L-Homoserine + NAD+ <=> L-Aspartate 4-semialdehyde + NADH + H+ (R01773, EC 1.1.1.3). Catalysed by homoserine dehydrogenase: EI982_14220.
  L-Homoserine <=> L-Aspartate 4-semialdehyde. L-Homoserine + NADP+ <=> L-Aspartate 4-semialdehyde + NADPH + H+ (R01775, EC 1.1.1.3). Catalysed by homoserine dehydrogenase: EI982_14220.
  L-Homoserine <=> O-Succinyl-L-homoserine. Succinyl-CoA + L-Homoserine <=> CoA + O-Succinyl-L-homoserine (R01777, EC 2.3.1.46). Catalysed by homoserine O-acetyltransferase/O-succinyltransferase: metX (EI982_12170).
  L-Rhamnulose <=> L-Rhamnulose 1-phosphate. ATP + L-Rhamnulose <=> ADP + L-Rhamnulose 1-phosphate (R03014, EC 2.7.1.5). Catalysed by rhamnulokinase: EI982_02860.
  N-Succinyl-LL-2,6-diaminoheptanedioate <=> LL-2,6-Diaminoheptanedioate. N-Succinyl-LL-2,6-diaminoheptanedioate + H2O <=> Succinate + LL-2,6-Diaminoheptanedioate (R02734, EC 3.5.1.18). Catalysed by succinyl-diaminopimelate desuccinylase: EI982_03145, EI982_04085, EI982_04240, EI982_05290, EI982_10015, EI982_10020.
  LL-2,6-Diaminoheptanedioate <=> meso-2,6-Diaminoheptanedioate (R02735, EC 5.1.1.7). Catalysed by diaminopimelate epimerase: dapF (EI982_04245).
  meso-2,6-Diaminoheptanedioate <=> L-Lysine. meso-2,6-Diaminoheptanedioate <=> L-Lysine + CO2 (R00451, EC 4.1.1.20). Catalysed by diaminopimelate decarboxylase: lysA (EI982_04250).
  2,3,4,5-Tetrahydrodipicolinate <=> (2S,4S)-4-Hydroxy-2,3,4,5-tetrahydrodipicolinate. 2,3,4,5-Tetrahydrodipicolinate + NAD+ + H2O <=> (2S,4S)-4-Hydroxy-2,3,4,5-tetrahydrodipicolinate + NADH + H+ (R04198, EC 1.17.1.8). Catalysed by 4-hydroxy-tetrahydrodipicolinate reductase: dapB (EI982_04260).
  2,3,4,5-Tetrahydrodipicolinate <=> (2S,4S)-4-Hydroxy-2,3,4,5-tetrahydrodipicolinate. 2,3,4,5-Tetrahydrodipicolinate + NADP+ + H2O <=> (2S,4S)-4-Hydroxy-2,3,4,5-tetrahydrodipicolinate + NADPH + H+ (R04199, EC 1.17.1.8). Catalysed by 4-hydroxy-tetrahydrodipicolinate reductase: dapB.
  2,3,4,5-Tetrahydrodipicolinate <=> N-Succinyl-2-L-amino-6-oxoheptanedioate. Succinyl-CoA + 2,3,4,5-Tetrahydrodipicolinate + H2O <=> CoA + N-Succinyl-2-L-amino-6-oxoheptanedioate (R04365, EC 2.3.1.117). Catalysed by 2,3,4,5-tetrahydropyridine-2,6-dicarboxylate N-succinyltransferase: EI982_04255.
  Ethanol <=> Acetaldehyde. Ethanol + 2 Ferricytochrome c <=> 2 Ferrocytochrome c + Acetaldehyde + 2 H+ (R05198, EC 1.1.2.8). Catalysed by alcohol dehydrogenase (cytochrome c): EI982_15415.
  2-Chloroethanol <=> Chloroacetaldehyde. 2-Chloroethanol + 2 Ferricytochrome c <=> Chloroacetaldehyde + 2 Ferrocytochrome c + 2 H+ (R05285, EC 1.1.2.8). Catalysed by alcohol dehydrogenase (cytochrome c): EI982_15415.
  Chloroacetic acid <=> Glycolate. Chloroacetic acid + H2O <=> Glycolate + Hydrochloric acid (R05287, EC 3.8.1.2). Catalysed by 2-haloacid dehalogenase: EI982_05215, EI982_07490.
  trans-3-Chloro-2-propene-1-ol <=> trans-3-Chloroallyl aldehyde. trans-3-Chloro-2-propene-1-ol + NAD+ <=> trans-3-Chloroallyl aldehyde + NADH + H+ (R05233, EC 1.1.1.1). Catalysed by alcohol dehydrogenase, propanol-preferring: EI982_16170.
  cis-3-Chloro-2-propene-1-ol <=> cis-3-Chloroallyl aldehyde. cis-3-Chloro-2-propene-1-ol + NAD+ <=> cis-3-Chloroallyl aldehyde + NADH + H+ (R05234, EC 1.1.1.1). Catalysed by alcohol dehydrogenase, propanol-preferring: EI982_16170.
  D-Mannonate <=> 2-Dehydro-3-deoxy-D-gluconate. D-Mannonate <=> 2-Dehydro-3-deoxy-D-gluconate + H2O (R05606, EC 4.2.1.8). Catalysed by mannonate dehydratase: EI982_11025.
  1-Hydroxymethylnaphthalene <=> 1-Naphthaldehyde. 1-Hydroxymethylnaphthalene + NAD+ <=> 1-Naphthaldehyde + NADH + H+ (R06917, EC 1.1.1.1). Catalysed by alcohol dehydrogenase, propanol-preferring: EI982_16170.
  (2-Naphthyl)methanol <=> 2-Naphthaldehyde. (2-Naphthyl)methanol + NAD+ <=> 2-Naphthaldehyde + NADH + H+ (R06927, EC 1.1.1.1). Catalysed by alcohol dehydrogenase, propanol-preferring: EI982_16170.
  2-Phenylacetamide <=> Phenylacetic acid. 2-Phenylacetamide + H2O <=> Phenylacetic acid + Ammonia (R02540, EC 3.5.1.4). Catalysed by amidase: EI982_05190, EI982_07000, EI982_10005.
  Phenylacetonitrile <=> Phenylacetic acid. Phenylacetonitrile + 2 H2O <=> Phenylacetic acid + Ammonia (R07855, EC 3.5.5.1). Catalysed by nitrilase: EI982_07055.
  Benzonitrile <=> Benzoate. Benzonitrile + 2 H2O <=> Benzoate + Ammonia (R05591, EC 3.5.5.1). Catalysed by nitrilase: EI982_07055.
  Benzamide <=> Benzoate. Benzamide + H2O <=> Benzoate + Ammonia (R05590, EC 3.5.1.4). Catalysed by amidase: EI982_05190, EI982_07000, EI982_10005.
  2,4-Diamino-6-nitrotoluene <=> 2,4-Diamino-6-hydroxylaminotoluene (R08034, EC 1.12.99.6, 1.2.7.1). Catalysed by pyruvate ferredoxin oxidoreductase alpha subunit: EI982_07085; pyruvate ferredoxin oxidoreductase beta subunit: EI982_07080; hydrogenase large subunit: EI982_03760; hydrogenase small subunit: EI982_03750.

Other genes on the map:
  EI982_08120: glucose dehydrogenase [K22969; EC 1.1.1.47]
  EI982_10470: cupin domain-containing protein [K26933; EC 4.2.99.25]
  EI982_15460: cupin domain-containing protein [K26933; EC 4.2.99.25]

Modules complete in this genome:
  F420 biosynthesis, archaea (M00378)
  CAM (Crassulacean acid metabolism), dark (M00168)
